Styrene degradation - Lysinibacillus sp. YS11
KEGG pathway lys00643
Organism: Lysinibacillus sp. YS11 (Prokaryotes > Bacteria > Bacilli > Lysinibacillus)
Genes are placed on KEGG's reference pathway by orthology. The organism may not use every step.
Class: Metabolism > Xenobiotics biodegradation and metabolism

## Reactions
  Acrylamide => Acrylic acid. Acrylic acid + Ammonia <=> Acrylamide + H2O (R05551, EC 3.5.1.4). Catalysed by amidase: LBYS11_18540.
  3-Vinylcatechol => 2-Hydroxy-6-oxoocta-2,4,7-trienoate. 3-Vinylcatechol + Oxygen <=> 2-Hydroxy-6-oxoocta-2,4,7-trienoate (R05404, EC 1.13.11.2). Catalysed by catechol 2,3-dioxygenase: LBYS11_19315.
  2-Phenylacetamide => Phenylacetic acid. 2-Phenylacetamide + H2O <=> Phenylacetic acid + Ammonia (R02540, EC 3.5.1.4). Catalysed by amidase: LBYS11_18540.
